One subsystem of iMK1208_HW_corrected (Streptomyces_coelicolor-GEM), a genome-scale metabolic model of Streptomyces coelicolor A3(2): 24 reactions and 33 genes.

reaction | equation | compartment | EC | gene rule | PMID
2-Oxoadipate:lipoamde 2-oxidoreductase(decarboxylating and acceptor-succinylating) | CoA + NAD+ + 2-Oxoadipate => NADH + CO2 + Glutaryl-CoA | cytoplasm | 1.2.4.2 | SCO5281 and (SCO2181 or SCO7123) and (SCO0884 or SCO2180 or SCO4919) | -
glutaryl-CoA dehydrogenase (citosol) | H+ + FAD + Glutaryl-CoA => CO2 + FADH2 + Crotonoyl-CoA | cytoplasm | 1.3.99.7 | SCO1750 | -
3-hydroxyacyl-CoA dehydratase (3-hydroxybutanoyl-CoA) | (S)-3-Hydroxybutanoyl-CoA <=> H2O + Crotonoyl-CoA | cytoplasm | 4.2.1.17 | SCO6732 or SCO4384 | -
L-2-amino-3-oxobutanoate decarboxylation (spontaneous) | H+ + L-2-Amino-3-oxobutanoate => CO2 + Aminoacetone | cytoplasm | 1.1.1.381 | none (spontaneous) | -
aspartate kinase | L-Aspartate + ATP <=> ADP + 4-Phospho-L-aspartate | cytoplasm | 2.7.2.4 | SCO3615 | -
aspartate-semialdehyde dehydrogenase | NADP+ + Phosphate + L-Aspartate 4-semialdehyde <=> NADPH + H+ + 4-Phospho-L-aspartate | cytoplasm | 1.2.1.11 | SCO2640 or SCO3614 | -
homoserine dehydrogenase (NADPH) | NADP+ + L-Homoserine <=> NADPH + H+ + L-Aspartate 4-semialdehyde | cytoplasm | 1.1.1.3 | SCO0420 or SCO5354 | -
dihydrodipicolinate synthase | Pyruvate + L-Aspartate 4-semialdehyde => H+ + 2 H2O + 2,3-Dihydrodipicolinate | cytoplasm | 4.2.1.52 | SCO1889 or SCO1912 or SCO5744 or SCO6292 | -
dihydrodipicolinate reductase (NADPH) | NADPH + H+ + 2,3-Dihydrodipicolinate => NADP+ + 2,3,4,5-Tetrahydrodipicolinate | cytoplasm | 1.3.1.26 | SCO5739 | -
tetrahydrodipicolinate succinylase | H2O + Succinyl-CoA + 2,3,4,5-Tetrahydrodipicolinate => CoA + N-Succinyl-2-L-amino-6-oxoheptanedioate | cytoplasm | 2.3.1.117 | SCO1916 | -
succinyldiaminopimelate transaminase | 2-Oxoglutarate + N-Succinyl-LL-2,6-diaminoheptanedioate <=> L-Glutamate + N-Succinyl-2-L-amino-6-oxoheptanedioate | cytoplasm | 2.6.1.17 | SCO1577 | -
5-aminopentanoate:2-oxoglutarate aminotransferase | 2-Oxoglutarate + 5-Aminopentanoate <=> L-Glutamate + 5-Oxopentanoate | cytoplasm | 2.6.1.48 | - | -
glutarate-semialdehyde:NAD+ oxidoreductase | H2O + NAD+ + 5-Oxopentanoate <=> 2 H+ + NADH + Glutarate | cytoplasm | 1.2.1.20 | - | -
glutaryl-CoA synthetase | CoA + ATP + Glutarate => ADP + Phosphate + Glutaryl-CoA | cytoplasm | 6.2.1.6 | - | -
homoserine kinase | ATP + L-Homoserine => H+ + ADP + O-Phospho-L-homoserine | cytoplasm | 2.7.1.39 | SCO5356 | -
threonine synthase | H2O + O-Phospho-L-homoserine => Phosphate + L-Threonine | cytoplasm | 4.2.3.1 | SCO4293 or SCO5355 | -
Threonine aldolase | L-Threonine => Acetaldehyde + Glycine | cytoplasm | 4.1.2.5 | SCO1087 or SCO4837 or SCO5470 or SCO5364 | -
succinyl-diaminopimelate desuccinylase | H2O + N-Succinyl-LL-2,6-diaminoheptanedioate => Succinate + LL-2,6-Diaminoheptanedioate | cytoplasm | 3.5.1.18 | SCO5139 | -
diaminopimelate epimerase | LL-2,6-Diaminoheptanedioate <=> meso-2,6-Diaminoheptanedioate | cytoplasm | 5.1.1.7 | SCO5793 | -
diaminopimelate decarboxylase | H+ + meso-2,6-Diaminoheptanedioate => CO2 + L-Lysine | cytoplasm | 4.1.1.20 | SCO5353 or SCO6438 | -
lysine decarboxylase | H+ + L-Lysine => CO2 + 1,5-Diaminopentane | cytoplasm | 4.1.1.18 | SCO7311 | -
Cadaverine aminotranferase | 2-Oxoglutarate + 1,5-Diaminopentane => H+ + H2O + L-Glutamate + Piperideine | cytoplasm | - | - | -
Piperideine dehydrogenase | 2 H2O + NAD+ + Piperideine => H+ + NADH + 5-Aminopentanoate | cytoplasm | 1.5.1 | - | -
L-allo-Threonine Aldolase | L-Allo-threonine => Acetaldehyde + Glycine | cytoplasm | 4.1.2.5 | SCO1087 or SCO4837 or SCO5470 or SCO5364 | -

Subsystem: Threonine and Lysine Metabolism